AGORA2 Escherichia coli KTE101: Tyrosine metabolism
Organism: Escherichia coli KTE101
8 reactions and 18 genes.

- 3,4-Dihydroxymandelaldehyde + H+ + NADH <-> 3,4-Dihydroxyphenylethyleneglycol + NAD+ in the cytosol. 3, 4-Dihydroxyphenylethyleneglycol:NAD+ Oxidoreductase (EC 1.1.1.1), encoded by A1WM_RS22660 or WP_001594701.1 or A1WM_RS09370 or A1WM_RS21490 or WP_000737352.1 or A1WM_RS10895 or WP_001345756.1 or A1WM_RS05355 or A1WM_RS07440.
- L-Arogenate + NAD+ <-> CO2 + NADH + L-tyrosine in the cytosol. Arogenate dehydrogenase (NAD+) (EC 1.3.1.43), encoded by 1182700.3.1447_10_23.peg.
- S-Adenosyl-L-methionine + NADPH + L-tyrosine <-> 5-Deoxyadenosine + H+ + Iminoglycine + L-methionine + NADP+ + p-Cresol in the cytosol. 2-iminoacetate synthase, encoded by 1182700.3.2938.peg.
- 2-Oxoglutarate + L-tyrosine <-> 3-(4-hydroxyphenyl)pyruvate + L-glutamate in the cytosol. Tyrosine Transaminase (EC 2.6.1.1, 2.6.1.5, 2.6.1.57, 2.6.1.9), encoded by 1182700.3.3010_16.peg or 1182700.3.4317_21.peg or 1182700.3.850_20.peg.
- Maleylpyruvate <-> 3-Fumarylpyruvate in the cytosol. 3-Maleylpyruvate cis-trans-isomerase, encoded by WP_000969376.1 or WP_000861334.1.
- NAD+ + Prephenate -> 3-(4-hydroxyphenyl)pyruvate + CO2 + NADH in the cytosol. prephenate dehydrogenase (EC 1.3.1.12), encoded by 1182700.3.1447_10_23.peg.
- NADP+ + Prephenate -> 3-(4-hydroxyphenyl)pyruvate + CO2 + NADPH in the cytosol. PrephenateNADP+ oxidoreductase(decarboxylating) (EC 1.3.1.13), encoded by A1WM_RS15835.
- H2O + O2 + Tyramine -> (4-hydroxyphenyl)acetaldehyde + Hydrogen peroxide + Ammonium in the cytosol. Tyramine:Oxygen Oxidoreductase (Deaminating) (Flavin-Containing) (Cytosol) (EC 1.4.3.21, 1.4.3.4, 1.4.9.2, 1.4.99.4), encoded by A1WM_RS21910.

Genes: 1182700.3.2938.peg, A1WM_RS22660, WP_001594701.1, A1WM_RS09370, A1WM_RS21490, WP_000737352.1, A1WM_RS10895, WP_001345756.1, A1WM_RS05355, A1WM_RS07440, 1182700.3.1447_10_23.peg, WP_000969376.1, WP_000861334.1, A1WM_RS15835, A1WM_RS21910, 1182700.3.3010_16.peg, 1182700.3.4317_21.peg, 1182700.3.850_20.peg